Cardiolipin Biosynthesis CL(18:0/18:1(11Z)/18:1(9Z)/22:5(7Z,10Z,13Z,16Z,19Z)) (SMP0028128, PW029005)

Organism: Homo sapiens
Category: Metabolite Pathway / Metabolic

Summary:
Cardiolipin (CL) is an important component of the inner mitochondrial membrane where it constitutes about 20% of the total lipid composition. It is essential for the optimal function of numerous enzymes that are involved in mitochondrial energy metabolism. (Wikipedia) Cardiolipin biosynthesis occurs mainly in the mitochondria, but there also exists an alternative synthesis route for CDP-diacylglycerol that takes place in the endoplasmic reticulum. This second route may supplement this pathway. All membrane-localized enzymes are coloured dark green in the image. First, dihydroxyacetone phosphate (or glycerone phosphate) from glycolysis is used by the cytosolic enzyme glycerol-3-phosphate dehydrogenase [NAD(+)] to synthesize sn-glycerol 3-phosphate. Second, the mitochondrial outer membrane enzyme glycerol-3-phosphate acyltransferase esterifies an acyl-group to the sn-1 position of sn-glycerol 3-phosphate to form 1-acyl-sn-glycerol 3-phosphate (lysophosphatidic acid or LPA). Third, the enzyme 1-acyl-sn-glycerol-3-phosphate acyltransferase converts LPA into phosphatidic acid (PA or 1,2-diacyl-sn-glycerol 3-phosphate) by esterifying an acyl-group to the sn-2 position of the glycerol backbone. PA is then transferred to the inner mitochondrial membrane to continue cardiolipin synthesis. Fourth, magnesium-dependent phosphatidate cytidylyltransferase catalyzes the conversion of PA into CDP-diacylglycerol. Fifth, CDP-diacylglycerol--glycerol-3-phosphate 3-phosphatidyltransferase synthesizes phosphatidylglycerophosphate (PGP). Sixth, phosphatidylglycerophosphatase and protein-tyrosine phosphatase dephosphorylates PGP to form phosphatidylglycerol (PG). Last, cardiolipin synthase catalyzes the synthesis of cardiolipin by transferring a phosphatidyl group from a second CDP-diacylglycerol to PG. It requires a divalent metal cation cofactor.

Reactions and transport:
1. NADH + Dihydroxyacetone phosphate + Hydrogen Ion => NAD + Glycerol 3-phosphate; catalyst: Glycerol-3-phosphate dehydrogenase [NAD(+)], cytoplasmic (GPD1)
2. Stearoyl-CoA + Glycerol 3-phosphate => Coenzyme A + LPA(18:0/0:0); catalyst: Glycerol-3-phosphate acyltransferase 1, mitochondrial (GPAM)
3. LPA(18:0/0:0) + cis-Vaccenoyl-CoA => Coenzyme A + PA(18:0/18:1(11Z)); catalyst: 1-acyl-sn-glycerol-3-phosphate acyltransferase epsilon (AGPAT5)
4. Cytidine triphosphate + PA(18:0/18:1(11Z)) => CDP-DG(18:0/18:1(11Z)) + Pyrophosphate; catalyst: Phosphatidate cytidylyltransferase 2 (CDS2); EC 2.7.7.41
5. CDP-DG(18:0/18:1(11Z)) + Glycerol 3-phosphate => Cytidine monophosphate + PGP(18:0/18:1(11Z)); catalyst: CDP-diacylglycerol--glycerol-3-phosphate 3-phosphatidyltransferase, mitochondrial (PGS1); EC 2.7.8.5
6. Water + PGP(18:0/18:1(11Z)) => PG(18:0/18:1(11Z)) + Phosphate; catalyst: Phosphatidylglycerophosphatase and protein-tyrosine phosphatase 1 (PTPMT1)
7. PG(18:0/18:1(11Z)) + CDP-DG(18:1(9Z)/22:5(7Z,10Z,13Z,16Z,19Z)) => Cytidine monophosphate + CL(18:0/18:1(11Z)/18:1(9Z)/22:5(7Z,10Z,13Z,16Z,19Z)); catalyst: Cardiolipin synthase (CRLS1)

Linked pathways:
Glycolysis via Dihydroxyacetone phosphate

Proteins:
Phosphatidate cytidylyltransferase 2 (CDS2, O95674); Cardiolipin synthase (CRLS1, Q9UJA2); CDP-diacylglycerol--glycerol-3-phosphate 3-phosphatidyltransferase, mitochondrial (PGS1, Q32NB8); Glycerol-3-phosphate acyltransferase 1, mitochondrial (GPAM, Q9HCL2); Glycerol-3-phosphate dehydrogenase [NAD(+)], cytoplasmic (GPD1, P21695); Phosphatidylglycerophosphatase and protein-tyrosine phosphatase 1 (PTPMT1, Q8WUK0); 1-acyl-sn-glycerol-3-phosphate acyltransferase epsilon (AGPAT5, Q9NUQ2)

Metabolites:
CDP-DG(18:0/18:1(11Z)); CDP-DG(18:1(9Z)/22:5(7Z,10Z,13Z,16Z,19Z)); CL(18:0/18:1(11Z)/18:1(9Z)/22:5(7Z,10Z,13Z,16Z,19Z)); Coenzyme A; Cytidine monophosphate; Cytidine triphosphate; Dihydroxyacetone phosphate; Glycerol 3-phosphate; Hydrogen Ion; LPA(18:0/0:0); NAD; NADH; PA(18:0/18:1(11Z)); PG(18:0/18:1(11Z)); PGP(18:0/18:1(11Z)); Phosphate; Pyrophosphate; Stearoyl-CoA; Water; cis-Vaccenoyl-CoA

References:
PMID 16678169, PMID 21173190, PMID 22409430, PMID 18238778, PMID 16460752, PMID 24549054, PMID 7772607, PMID 14702039, PMID 17974005